UDP-N-acetyl-D-galactosamine biosynthesis III in Nostoc punctiforme
Subsystem of Nostoc-punctiforme (paromita98/RECONSTRUCTION-OF-GENOME-SCALE-METABOLIC-MODEL), a genome-scale metabolic model of Nostoc punctiforme. It holds 6 reactions and 2 genes.

1. D-glucose-6-phosphate aldose-ketose-isomerase, EC 5.3.1.9
   D-glucose-6-phosphate ⇌ D-fructose-6-phosphate  (cytosol)
   Genes: NC_010628_1_4940007_4941527

2. L-glutamine:D-fructose-6-phosphate isomerase (deaminating), EC 2.6.1.16, 5.3.1.19
   L-Glutamine + D-fructose-6-phosphate ⇌ L-Glutamate + D-Glucosamine phosphate  (cytosol)
   Genes: NC_010628_1_6452531_6454408

3. L-glutamine:D-fructose-6-phosphate isomerase (deaminating), EC 2.6.1.16, 5.3.1.19
   L-Glutamine + 6-O-phosphonato-beta-D-fructofuranose ⇌ L-Glutamate + D-Glucosamine phosphate  (cytosol)
   Genes: NC_010628_1_6452531_6454408

4. beta-D-Glucose 6-phosphate ketol-isomerase, EC 5.3.1.9
   beta-D-Glucose 6-phosphate ⇌ D-fructose-6-phosphate  (cytosol)
   Genes: NC_010628_1_4940007_4941527

5. alpha-D-Glucose 6-phosphate ketol-isomerase, EC 5.3.1.9
   D-glucose-6-phosphate ⇌ beta-D-Glucose 6-phosphate  (cytosol)
   Genes: NC_010628_1_4940007_4941527

6. alpha-D-Glucose 6-phosphate ketol-isomerase, EC 5.3.1.9
   6-O-phosphonato-alpha-D-glucopyranose ⇌ 6-O-phosphonato-beta-D-fructofuranose  (cytosol)
   Genes: NC_010628_1_4940007_4941527